One subsystem of Empty model structure (CompBtBs/COBRAxy), a genome-scale metabolic model of an organism or community that the file does not name: 3 reactions and 1 gene.

- serinec [cytosol] → serinem [mitochondrium]. TransportSer, no gene assigned.
- serinem + THFm ⇌ glycinem + H2Om + 5_10methyleneTHFm in the mitochondrium. mSHMT (EC 2.1.2.1), encoded by G_HGNC:10852 [HGNC:10852].
- glycinec [cytosol] ⇌ glycinem [mitochondrium]. TransportGly, no gene assigned.

Subsystem: ['Glycine and serine metabolism']